A KEGG organism pathway
Organism: Lapidilactobacillus dextrinicus (Prokaryotes > Bacteria > Bacilli > Lapidilactobacillus)
Genes are placed on KEGG's reference pathway by orthology. The organism may not use every step.
Only part of this genome's gene assignments is listed here.

Reactions
- 2-Hydroxymuconate <=> gamma-Oxalocrotonate (R03966, EC 5.3.2.6). Catalysed by 4-oxalocrotonate tautomerase: LH506_05155.
- Acetaldehyde => Acetyl-CoA. Acetaldehyde + CoA + NAD+ <=> Acetyl-CoA + NADH + H+ (R00228, EC 1.2.1.10). Catalysed by acetaldehyde dehydrogenase / alcohol dehydrogenase: adhE (LH506_06890).
- 2-Hydroxy-5-methyl-cis,cis-muconate <=> 2-Oxo-5-methyl-cis-muconate (R05389, EC 5.3.2.6). Catalysed by 4-oxalocrotonate tautomerase: LH506_05155.
- trans-Cinnamate => cis-3-(3-Carboxyethenyl)-3,5-cyclohexadiene-1,2-diol. trans-Cinnamate + Oxygen + NADH + H+ <=> cis-3-(3-Carboxyethenyl)-3,5-cyclohexadiene-1,2-diol + NAD+ (R06783, EC 1.14.12.19). Catalysed by 3-phenylpropionate/trans-cinnamate dioxygenase ferredoxin reductase component: LH506_03475.
- 4-Methylbenzyl alcohol => p-Tolualdehyde. 4-Methylbenzyl alcohol + NAD+ <=> p-Tolualdehyde + NADH + H+ (R05282, EC 1.1.1.90). Catalysed by aryl-alcohol dehydrogenase: LH506_00095.
- 2-Methylbenzyl alcohol => 2-Methylbenzaldehyde. 2-Methylbenzyl alcohol + NAD+ <=> 2-Methylbenzaldehyde + NADH + H+ (R05348, EC 1.1.1.90). Catalysed by aryl-alcohol dehydrogenase: LH506_00095.
- 3-Methylbenzyl alcohol => 3-Methylbenzaldehyde. 3-Methylbenzyl alcohol + NAD+ <=> 3-Methylbenzaldehyde + NADH + H+ (R05347, EC 1.1.1.90). Catalysed by aryl-alcohol dehydrogenase: LH506_00095.
- Benzyl alcohol => Benzaldehyde. Benzyl alcohol + NAD+ <=> Benzaldehyde + NADH + H+ (R01763, EC 1.1.1.90). Catalysed by aryl-alcohol dehydrogenase: LH506_00095.
- Phenylpropanoate => cis-3-(Carboxy-ethyl)-3,5-cyclo-hexadiene-1,2-diol. Phenylpropanoate + Oxygen + NADH + H+ <=> cis-3-(Carboxy-ethyl)-3,5-cyclo-hexadiene-1,2-diol + NAD+ (R06782, EC 1.14.12.19). Catalysed by 3-phenylpropionate/trans-cinnamate dioxygenase ferredoxin reductase component: LH506_03475.
- 1-Hydroxymethylnaphthalene => 1-Naphthaldehyde. 1-Hydroxymethylnaphthalene + NAD+ <=> 1-Naphthaldehyde + NADH + H+ (R06917, EC 1.1.1.1). Catalysed by acetaldehyde dehydrogenase / alcohol dehydrogenase: adhE.
- (2-Naphthyl)methanol => 2-Naphthaldehyde. (2-Naphthyl)methanol + NAD+ <=> 2-Naphthaldehyde + NADH + H+ (R06927, EC 1.1.1.1). Catalysed by acetaldehyde dehydrogenase / alcohol dehydrogenase: adhE.

Name of this pathway: Degradation of aromatic compounds - Lapidilactobacillus dextrinicus
KEGG pathway ldx01220
Class: Pathway map

Microorganisms are known to be capable of degrading diverse chemical substances including man-made chemicals in the environment that are mostly aromatic compounds. This diagram illustrates combination patterns of reaction modules for biodegradation of aromatic compounds, consisting of three main types of ring dihydroxylation modules, followed by meta- or ortho-cleavage modules, together with an optional preprocessing module for converting methyl group to carboxyl group on the aromatic ring.
